A KEGG organism pathway
Organism: Moraxella canis (Prokaryotes > Bacteria > other Gammaproteobacteria > Moraxella)
Projected from a reference pathway through KEGG orthologs, so not all of it need apply to this organism.
Only part of this genome's gene assignments is listed here.

## Reaction sequence 1 (genes listed for only part of it)
Step 1: L-Glutamate => L-Glutamyl-tRNA(Glu). tRNA(Glu) + L-Glutamate + ATP <=> L-Glutamyl-tRNA(Glu) + Diphosphate + AMP (R05578, EC 6.1.1.17). Catalysed by glutamyl-tRNA synthetase: gltX (U0021_04255).
Step 2: L-Glutamyl-tRNA(Glu) => (S)-4-Amino-5-oxopentanoate. L-Glutamyl-tRNA(Glu) + NADPH + H+ <=> (S)-4-Amino-5-oxopentanoate + tRNA(Glu) + NADP+ (R04109, EC 1.2.1.70). Catalysed by glutamyl-tRNA reductase: hemA (U0021_05970).
Step 3: (S)-4-Amino-5-oxopentanoate => 5-Aminolevulinate. 5-Aminolevulinate <=> (S)-4-Amino-5-oxopentanoate (R02272, EC 5.4.3.8). Catalysed by glutamate-1-semialdehyde 2,1-aminomutase: hemL (U0021_06070).
Step 4: 5-Aminolevulinate => Porphobilinogen. 2 5-Aminolevulinate <=> Porphobilinogen + 2 H2O (R00036, EC 4.2.1.24). Catalysed by porphobilinogen synthase: hemB (U0021_07365).
Step 5: Porphobilinogen => Hydroxymethylbilane. 4 Porphobilinogen + H2O <=> Hydroxymethylbilane + 4 Ammonia (R00084, EC 2.5.1.61). Catalysed by hydroxymethylbilane synthase: hemC (U0021_05005).
Step 6: Hydroxymethylbilane => Uroporphyrinogen III. Reaction R03165.
Step 7: Uroporphyrinogen III => Coproporphyrinogen III. Uroporphyrinogen III <=> Coproporphyrinogen III + 4 CO2 (R03197, EC 4.1.1.37). Catalysed by uroporphyrinogen decarboxylase: hemE (U0021_01535).
Step 8: Coproporphyrinogen III => Protoporphyrinogen IX. Coproporphyrinogen III + Oxygen <=> Protoporphyrinogen IX + 2 CO2 + 2 H2O (R03220, EC 1.3.3.3). Catalysed by coproporphyrinogen III oxidase: hemF (U0021_02550). Alternatively: Coproporphyrinogen III + 2 S-Adenosyl-L-methionine <=> Protoporphyrinogen IX + 2 CO2 + 2 L-Methionine + 2 5'-Deoxyadenosine (R06895, EC 1.3.98.3). Catalysed by oxygen-independent coproporphyrinogen III oxidase: hemN (U0021_03475).
Step 9: Protoporphyrinogen IX => Protoporphyrin. Protoporphyrinogen IX + 3 Acceptor <=> Protoporphyrin + 3 Reduced acceptor (R12605, EC 1.3.99.-). Catalysed by protoporphyrinogen IX oxidase: hemJ (U0021_07135).
Step 10: Protoporphyrin => Heme. Protoporphyrin + Fe2+ <=> Heme + 2 H+ (R00310, EC 4.98.1.1). Catalysed by protoporphyrin/coproporphyrin ferrochelatase: hemH (U0021_06635).

## Reaction sequence 2 (genes listed for only part of it)
Step 1: Pantothenate => D-4'-Phosphopantothenate. Reaction R03018.
Step 2: D-4'-Phosphopantothenate => (R)-4'-Phosphopantothenoyl-L-cysteine. CTP + D-4'-Phosphopantothenate + L-Cysteine <=> CMP + Diphosphate + (R)-4'-Phosphopantothenoyl-L-cysteine (R04231, EC 6.3.2.5). Catalysed by phosphopantothenoylcysteine decarboxylase / phosphopantothenate---cysteine ligase: coaBC (U0021_02435).
Step 3: (R)-4'-Phosphopantothenoyl-L-cysteine => Pantetheine 4'-phosphate. (R)-4'-Phosphopantothenoyl-L-cysteine <=> Pantetheine 4'-phosphate + CO2 (R03269, EC 4.1.1.36). Catalysed by phosphopantothenoylcysteine decarboxylase / phosphopantothenate---cysteine ligase: coaBC.
Step 4: Pantetheine 4'-phosphate => Dephospho-CoA. ATP + Pantetheine 4'-phosphate <=> Diphosphate + Dephospho-CoA (R03035, EC 2.7.7.3). Catalysed by pantetheine-phosphate adenylyltransferase: coaD (U0021_03960).
Step 5: Dephospho-CoA => CoA. ATP + Dephospho-CoA <=> ADP + CoA (R00130, EC 2.7.1.24). Catalysed by dephospho-CoA kinase: coaE (U0021_05480).

## Reaction sequence 3
Step 1: Octanoyl-[acp] => [Lipoyl-carrier protein E2]-N6-octanoyl-L-lysine. Octanoyl-[acp] + Lipoyl-carrier protein E2 <=> [Lipoyl-carrier protein E2]-N6-octanoyl-L-lysine + Acyl-carrier protein (R12427, EC 2.3.1.181). Catalysed by lipoyl(octanoyl) transferase: lipB (U0021_01200).
Step 2: [Lipoyl-carrier protein E2]-N6-octanoyl-L-lysine => Enzyme N6-(dihydrolipoyl)lysine. [Lipoyl-carrier protein E2]-N6-octanoyl-L-lysine + [Fe-S] cluster scaffold protein carrying a [4Fe-4S]2+ cluster + 2 S-Adenosyl-L-methionine + 2 Reduced [2Fe-2S] ferredoxin + 8 H+ <=> Enzyme N6-(dihydrolipoyl)lysine + [Fe-S] cluster scaffold protein + 2 Hydrogen sulfide + 4 Fe2+ + 2 L-Methionine + 2 5'-Deoxyadenosine + 2 Oxidized [2Fe-2S] ferredoxin (R12423, EC 2.8.1.8). Catalysed by lipoyl synthase: lipA (U0021_06585).
Step 3: From the substrate of step 1: Octanoyl-[acp] => [Glycine cleavage system H]-N6-octanoyl-L-lysine. Octanoyl-[acp] + Glycine cleavage system H <=> [Glycine cleavage system H]-N6-octanoyl-L-lysine + Acyl-carrier protein (R12428, EC 2.3.1.181). Catalysed by lipoyl(octanoyl) transferase: lipB.
Step 4: [Glycine cleavage system H]-N6-octanoyl-L-lysine => Dihydrolipoylprotein. [Glycine cleavage system H]-N6-octanoyl-L-lysine + [Fe-S] cluster scaffold protein carrying a [4Fe-4S]2+ cluster + 2 S-Adenosyl-L-methionine + 2 Reduced [2Fe-2S] ferredoxin + 8 H+ <=> Dihydrolipoylprotein + [Fe-S] cluster scaffold protein + 2 Hydrogen sulfide + 4 Fe2+ + 2 L-Methionine + 2 5'-Deoxyadenosine + 2 Oxidized [2Fe-2S] ferredoxin (R12424, EC 2.8.1.8). Catalysed by lipoyl synthase: lipA.

## Reaction sequence 4 (genes listed for only part of it)
Step 1: IMP => N6-(1,2-Dicarboxyethyl)-AMP. Reaction R01135.
Step 2: N6-(1,2-Dicarboxyethyl)-AMP => AMP. N6-(1,2-Dicarboxyethyl)-AMP <=> Fumarate + AMP (R01083, EC 4.3.2.2). Catalysed by adenylosuccinate lyase: purB (U0021_08030).
Step 3: AMP => ADP. ATP + AMP <=> 2 ADP (R00127, EC 2.7.4.3). Catalysed by adenylate kinase: adk (U0021_01600).
Step 4: ADP => ATP. ATP + NDP <=> ADP + Nucleoside triphosphate (R00331, EC 2.7.4.6). Catalysed by nucleoside-diphosphate kinase: ndk (U0021_09550).

## Reaction sequence 5 (genes listed for only part of it)
Step 1: Pimeloyl-[acyl-carrier protein] => 8-Amino-7-oxononanoate. Reaction R10124.
Step 2: New starting compound: Pimeloyl-CoA => 8-Amino-7-oxononanoate. Reaction R03210.
Step 3: 8-Amino-7-oxononanoate => 7,8-Diaminononanoate. S-Adenosyl-L-methionine + 8-Amino-7-oxononanoate <=> S-Adenosyl-4-methylthio-2-oxobutanoate + 7,8-Diaminononanoate (R03231, EC 2.6.1.62). Catalysed by adenosylmethionine---8-amino-7-oxononanoate aminotransferase: bioA (U0021_05680).
Step 4: 7,8-Diaminononanoate => Dethiobiotin. ATP + 7,8-Diaminononanoate + CO2 <=> ADP + Orthophosphate + Dethiobiotin (R03182, EC 6.3.3.3). Catalysed by dethiobiotin synthetase: bioD (U0021_05695).
Step 5: Dethiobiotin => Biotin. Dethiobiotin + Sulfur donor + 2 S-Adenosyl-L-methionine + 2 e- + 2 H+ <=> Biotin + 2 L-Methionine + 2 5'-Deoxyadenosine (R01078, EC 2.8.1.6). Catalysed by biotin synthase: bioB (U0021_07145).

## Reaction sequence 6
Step 1: L-Glutamate => gamma-L-Glutamyl-L-cysteine. ATP + L-Glutamate + L-Cysteine <=> ADP + Orthophosphate + gamma-L-Glutamyl-L-cysteine (R00894, EC 6.3.2.2). Catalysed by glutamate---cysteine ligase: gshA (U0021_05105).
Step 2: gamma-L-Glutamyl-L-cysteine => Glutathione. ATP + gamma-L-Glutamyl-L-cysteine + Glycine <=> ADP + Orthophosphate + Glutathione (R00497, EC 6.3.2.3). Catalysed by glutathione synthase: gshB (U0021_06385).

## Reaction sequence 7 (genes listed for only part of it)
Step 1: Chorismate <=> 4-Hydroxybenzoate. 4-Hydroxybenzoate + Pyruvate <=> Chorismate (R01302, EC 4.1.3.40). Catalysed by chorismate lyase: U0021_03565.
Step 2: 4-Hydroxybenzoate + all-trans-Polyprenyl diphosphate => 4-Hydroxy-3-polyprenylbenzoate. all-trans-Polyprenyl diphosphate + 4-Hydroxybenzoate <=> 4-Hydroxy-3-polyprenylbenzoate + Diphosphate (R05000, EC 2.5.1.39). Catalysed by 4-hydroxybenzoate polyprenyltransferase: ubiA (U0021_02115).
Step 3: 4-Hydroxy-3-polyprenylbenzoate => 2-Polyprenylphenol. Reaction R04985.
Step 4: 2-Polyprenylphenol => 2-Polyprenyl-6-hydroxyphenol. 2-Polyprenylphenol + NADPH + H+ + Oxygen <=> 2-Polyprenyl-6-hydroxyphenol + NADP+ + H2O (R08768, EC 1.14.13.240). Catalysed by 2-polyprenylphenol 6-hydroxylase: U0021_00875.
Step 5: 2-Polyprenyl-6-hydroxyphenol => 2-Polyprenyl-6-methoxyphenol. 2-Polyprenyl-6-hydroxyphenol + S-Adenosyl-L-methionine <=> 2-Polyprenyl-6-methoxyphenol + S-Adenosyl-L-homocysteine (R08769, EC 2.1.1.222). Catalysed by 2-polyprenyl-6-hydroxyphenyl methylase / 3-demethylubiquinone-9 3-methyltransferase: ubiG (U0021_04465).
Step 6: 2-Polyprenyl-6-methoxyphenol => 2-Methoxy-6-all-trans-polyprenyl-1,4-benzoquinol. 2-Polyprenyl-6-methoxyphenol + Oxygen <=> 2-Methoxy-6-all-trans-polyprenyl-1,4-benzoquinol + H2O (R12658, EC 1.14.13.-). Catalysed by 2-octaprenyl-6-methoxyphenol hydroxylase: U0021_01730.
Step 7: 2-Methoxy-6-all-trans-polyprenyl-1,4-benzoquinol => 5-Methoxy-2-methyl-3-(all-trans-polyprenyl)benzene-1,4-diol. S-Adenosyl-L-methionine + 2-Methoxy-6-all-trans-polyprenyl-1,4-benzoquinol <=> S-Adenosyl-L-homocysteine + 5-Methoxy-2-methyl-3-(all-trans-polyprenyl)benzene-1,4-diol (R09737, EC 2.1.1.201). Catalysed by demethylmenaquinone methyltransferase / 2-methoxy-6-polyprenyl-1,4-benzoquinol methylase: ubiE (U0021_08215).
Step 8: 5-Methoxy-2-methyl-3-(all-trans-polyprenyl)benzene-1,4-diol => 3-Demethylubiquinol. Reaction R12067.
Step 9: 3-Demethylubiquinol => Ubiquinol. S-Adenosyl-L-methionine + 3-Demethylubiquinol <=> S-Adenosyl-L-homocysteine + Ubiquinol (R12657, EC 2.1.1.64). Catalysed by 2-polyprenyl-6-hydroxyphenyl methylase / 3-demethylubiquinone-9 3-methyltransferase: ubiG.

## Reaction sequence 8 (genes listed for only part of it)
Step 1: L-Glutamyl-tRNA(Glu) => (S)-4-Amino-5-oxopentanoate. Reaction R04109 (hemA), as in step 2 of reaction sequence 1.
Step 2: (S)-4-Amino-5-oxopentanoate => 5-Aminolevulinate. Reaction R02272 (hemL), as in step 3 of reaction sequence 1.
Step 3: 5-Aminolevulinate => Porphobilinogen. Reaction R00036 (hemB), as in step 4 of reaction sequence 1.
Step 4: Porphobilinogen => Hydroxymethylbilane. Reaction R00084 (hemC), as in step 5 of reaction sequence 1.
Step 5: Hydroxymethylbilane => Uroporphyrinogen III. Reaction R03165.
Step 6: Uroporphyrinogen III => Precorrin 2. 2 S-Adenosyl-L-methionine + Uroporphyrinogen III <=> 2 S-Adenosyl-L-homocysteine + Precorrin 2 (R03194, EC 2.1.1.107). Catalysed by uroporphyrin-III C-methyltransferase / precorrin-2 dehydrogenase / sirohydrochlorin ferrochelatase: cysG (U0021_01100).
Step 7: Precorrin 2 => Sirohydrochlorin. Precorrin 2 + NAD+ <=> Sirohydrochlorin + NADH + H+ (R03947, EC 1.3.1.76). Catalysed by uroporphyrin-III C-methyltransferase / precorrin-2 dehydrogenase / sirohydrochlorin ferrochelatase: cysG.
Step 8: Sirohydrochlorin => Siroheme. Siroheme + 2 H+ <=> Fe2+ + Sirohydrochlorin (R02864, EC 4.99.1.4). Catalysed by uroporphyrin-III C-methyltransferase / precorrin-2 dehydrogenase / sirohydrochlorin ferrochelatase: cysG.

## Reaction sequence 9 (genes listed for only part of it)
Step 1: Malonyl-[acyl-carrier protein] => Malonyl-[acp] methyl ester. Reaction R09543.
Step 2: Malonyl-[acp] methyl ester => 3-Ketoglutaryl-[acp] methyl ester. Malonyl-[acp] methyl ester + Malonyl-[acyl-carrier protein] <=> 3-Ketoglutaryl-[acp] methyl ester + CO2 + Acyl-carrier protein (R10115, EC 2.3.1.179). Catalysed by 3-oxoacyl-[acyl-carrier-protein] synthase II: fabF (U0021_04575).
Step 3: 3-Ketoglutaryl-[acp] methyl ester => 3-Hydroxyglutaryl-[acp] methyl ester. 3-Ketoglutaryl-[acp] methyl ester + NADPH + H+ <=> 3-Hydroxyglutaryl-[acp] methyl ester + NADP+ (R10116, EC 1.1.1.100). Catalysed by 3-oxoacyl-[acyl-carrier protein] reductase: U0021_07385.
Step 4: 3-Hydroxyglutaryl-[acp] methyl ester => Enoylglutaryl-[acp] methyl ester. 3-Hydroxyglutaryl-[acp] methyl ester <=> Enoylglutaryl-[acp] methyl ester + H2O (R10117, EC 4.2.1.59). Catalysed by 3-hydroxyacyl-[acyl-carrier-protein] dehydratase: fabZ (U0021_07850).
Step 5: Enoylglutaryl-[acp] methyl ester => Glutaryl-[acp] methyl ester. Reaction R10118.
Step 6: Glutaryl-[acp] methyl ester => 3-Ketopimeloyl-[acp] methyl ester. Glutaryl-[acp] methyl ester + Malonyl-[acyl-carrier protein] <=> 3-Ketopimeloyl-[acp] methyl ester + CO2 + Acyl-carrier protein (R10119, EC 2.3.1.179). Catalysed by 3-oxoacyl-[acyl-carrier-protein] synthase II: fabF.
Step 7: 3-Ketopimeloyl-[acp] methyl ester => 3-Hydroxypimeloyl-[acp] methyl ester. 3-Ketopimeloyl-[acp] methyl ester + NADPH + H+ <=> 3-Hydroxypimeloyl-[acp] methyl ester + NADP+ (R10120, EC 1.1.1.100). Catalysed by 3-oxoacyl-[acyl-carrier protein] reductase: U0021_07385.
Step 8: 3-Hydroxypimeloyl-[acp] methyl ester => Enoylpimeloyl-[acp] methyl ester. 3-Hydroxypimeloyl-[acp] methyl ester <=> Enoylpimeloyl-[acp] methyl ester + H2O (R10121, EC 4.2.1.59). Catalysed by 3-hydroxyacyl-[acyl-carrier-protein] dehydratase: fabZ.
Step 9: Enoylpimeloyl-[acp] methyl ester => Pimeloyl-[acyl-carrier protein] methyl ester. Reaction R10122.
Step 10: Pimeloyl-[acyl-carrier protein] methyl ester => Pimeloyl-[acyl-carrier protein]. Reaction R09725.

## Reaction sequence 10 (genes listed for only part of it)
Step 1: D-Erythrose 4-phosphate <=> 4-Phospho-D-erythronate. Reaction R01825.
Step 2: 4-Phospho-D-erythronate <=> 2-Oxo-3-hydroxy-4-phosphobutanoate. Reaction R04210.
Step 3: 2-Oxo-3-hydroxy-4-phosphobutanoate <=> O-Phospho-4-hydroxy-L-threonine. O-Phospho-4-hydroxy-L-threonine + 2-Oxoglutarate <=> 2-Oxo-3-hydroxy-4-phosphobutanoate + L-Glutamate (R05085, EC 2.6.1.52). Catalysed by phosphoserine aminotransferase: serC (U0021_01480).
Step 4: O-Phospho-4-hydroxy-L-threonine => 2-Amino-3-oxo-4-phosphonooxybutyrate. O-Phospho-4-hydroxy-L-threonine + NAD+ <=> 2-Amino-3-oxo-4-phosphonooxybutyrate + NADH + H+ (R05681, EC 1.1.1.262). Catalysed by 4-hydroxythreonine-4-phosphate dehydrogenase: pdxA (U0021_00630).
Step 5: 2-Amino-3-oxo-4-phosphonooxybutyrate => 3-Amino-2-oxopropyl phosphate. 2-Amino-3-oxo-4-phosphonooxybutyrate <=> 3-Amino-2-oxopropyl phosphate + CO2 (R07406, EC 1.1.1.262). Catalysed by 4-hydroxythreonine-4-phosphate dehydrogenase: pdxA.
Step 6: 3-Amino-2-oxopropyl phosphate => Pyridoxine phosphate. 3-Amino-2-oxopropyl phosphate + 1-Deoxy-D-xylulose 5-phosphate <=> Pyridoxine phosphate + Orthophosphate + 2 H2O (R05838, EC 2.6.99.2). Catalysed by pyridoxine 5-phosphate synthase: pdxJ (U0021_03860).
Step 7: Pyridoxine phosphate => Pyridoxal phosphate. Pyridoxine phosphate + Oxygen <=> Hydrogen peroxide + Pyridoxal phosphate (R00278, EC 1.4.3.5). Catalysed by pyridoxamine 5'-phosphate oxidase: pdxH (U0021_08590).

## Reaction sequence 11 (genes listed for only part of it)
Step 1: L-Aspartate => Iminoaspartate. L-Aspartate + Oxygen <=> Iminoaspartate + Hydrogen peroxide (R00481, EC 1.4.3.16). Catalysed by L-aspartate oxidase: nadB (U0021_09385).
Step 2: Iminoaspartate => Quinolinate. Quinolinate + 2 H2O + Orthophosphate <=> Iminoaspartate + Glycerone phosphate (R04292, EC 2.5.1.72). Catalysed by quinolinate synthase: nadA (U0021_09380).
Step 3: Quinolinate => Nicotinate D-ribonucleotide. Nicotinate D-ribonucleotide + Diphosphate + CO2 <=> Quinolinate + 5-Phospho-alpha-D-ribose 1-diphosphate (R03348, EC 2.4.2.19). Catalysed by nicotinate-nucleotide pyrophosphorylase (carboxylating): nadC (U0021_09370).
Step 4: Nicotinate D-ribonucleotide => Deamino-NAD+. ATP + Nicotinate D-ribonucleotide <=> Diphosphate + Deamino-NAD+ (R03005, EC 2.7.7.18). Catalysed by nicotinate-nucleotide adenylyltransferase: nadD (U0021_05720).
Step 5: Deamino-NAD+ => NAD+. Reaction R00189 or R00257.

## Reaction sequence 12 (genes listed for only part of it)
Step 1: L-Valine <=> 3-Methyl-2-oxobutanoic acid. L-Valine + 2-Oxoglutarate <=> 3-Methyl-2-oxobutanoic acid + L-Glutamate (R01214, EC 2.6.1.42). Catalysed by branched-chain amino acid aminotransferase: U0021_01125.
Step 2: 3-Methyl-2-oxobutanoic acid => 2-Dehydropantoate. 5,10-Methylenetetrahydrofolate + 3-Methyl-2-oxobutanoic acid + H2O <=> Tetrahydrofolate + 2-Dehydropantoate (R01226, EC 2.1.2.11). Catalysed by 3-methyl-2-oxobutanoate hydroxymethyltransferase: panB (U0021_04525).
Step 3: 2-Dehydropantoate => (R)-Pantoate. Reaction R02472.
Step 4: New starting compound: L-Aspartate => beta-Alanine. L-Aspartate <=> beta-Alanine + CO2 (R00489, EC 4.1.1.11). Catalysed by aspartate 1-decarboxylase: panD (U0021_09685).
Step 5: (R)-Pantoate + beta-Alanine => Pantothenate. ATP + (R)-Pantoate + beta-Alanine <=> AMP + Diphosphate + Pantothenate (R02473, EC 6.3.2.1). Catalysed by pantoate--beta-alanine ligase: panC (U0021_04520).

## Reaction sequence 13 (genes listed for only part of it)
Step 1: UMP <=> UDP. ATP + UMP <=> ADP + UDP (R00158, EC 2.7.4.22). Catalysed by uridylate kinase: pyrH (U0021_07810).
Step 2: UDP <=> UTP. ATP + UDP <=> ADP + UTP (R00156, EC 2.7.4.6). Catalysed by nucleoside-diphosphate kinase: ndk.
Step 3: UTP => CTP. Reaction R00571 or R00573.
Step 4: CTP <=> CDP. ATP + CDP <=> ADP + CTP (R00570, EC 2.7.4.6). Catalysed by nucleoside-diphosphate kinase: ndk.

## Reaction sequence 14 (genes listed for only part of it)
Step 1: Tetrahydrofolate => 5,10-Methylenetetrahydrofolate. 5,10-Methylenetetrahydrofolate + Glycine + H2O <=> Tetrahydrofolate + L-Serine (R00945, EC 2.1.2.1). Catalysed by glycine hydroxymethyltransferase: glyA (U0021_03570).
Step 2: 5,10-Methylenetetrahydrofolate <=> 5,10-Methenyltetrahydrofolate. 5,10-Methylenetetrahydrofolate + NADP+ <=> 5,10-Methenyltetrahydrofolate + NADPH (R01220, EC 1.5.1.5). Catalysed by methylenetetrahydrofolate dehydrogenase (NADP+) / methenyltetrahydrofolate cyclohydrolase: folD (U0021_00695).
Step 3: 5,10-Methenyltetrahydrofolate <=> 10-Formyltetrahydrofolate. 5,10-Methenyltetrahydrofolate + H2O <=> 10-Formyltetrahydrofolate + H+ (R01655, EC 3.5.4.9). Catalysed by methylenetetrahydrofolate dehydrogenase (NADP+) / methenyltetrahydrofolate cyclohydrolase: folD.
Step 4: 10-Formyltetrahydrofolate => Tetrahydrofolate. Reaction R00943.

## Further reactions
  GTP => 2,5-Diamino-6-(5-phospho-D-ribosylamino)pyrimidin-4(3H)-one. GTP + 4 H2O <=> Formate + 2,5-Diamino-6-(5-phospho-D-ribosylamino)pyrimidin-4(3H)-one + 2 Orthophosphate (R00425, EC 3.5.4.25). Catalysed by GTP cyclohydrolase II: ribA (U0021_02545); 3,4-dihydroxy 2-butanone 4-phosphate synthase / GTP cyclohydrolase II: ribBA (U0021_04850).
  2,5-Diamino-6-(5-phospho-D-ribosylamino)pyrimidin-4(3H)-one => 5-Amino-6-(5'-phosphoribosylamino)uracil. 2,5-Diamino-6-(5-phospho-D-ribosylamino)pyrimidin-4(3H)-one + H2O <=> 5-Amino-6-(5'-phosphoribosylamino)uracil + Ammonia (R03459, EC 3.5.4.26). Catalysed by diaminohydroxyphosphoribosylaminopyrimidine deaminase / 5-amino-6-(5-phosphoribosylamino)uracil reductase: ribD (U0021_04890).
  5-Amino-6-(5'-phosphoribosylamino)uracil => 5-Amino-6-(5'-phospho-D-ribitylamino)uracil. 5-Amino-6-(5'-phospho-D-ribitylamino)uracil + NADP+ <=> 5-Amino-6-(5'-phosphoribosylamino)uracil + NADPH + H+ (R03458, EC 1.1.1.193). Catalysed by diaminohydroxyphosphoribosylaminopyrimidine deaminase / 5-amino-6-(5-phosphoribosylamino)uracil reductase: ribD.
  D-Ribulose 5-phosphate => L-3,4-Dihydroxybutan-2-one 4-phosphate. D-Ribulose 5-phosphate <=> L-3,4-Dihydroxybutan-2-one 4-phosphate + Formate (R07281, EC 4.1.99.12). Catalysed by 3,4-dihydroxy 2-butanone 4-phosphate synthase / GTP cyclohydrolase II: ribBA.
  5-Amino-6-(1-D-ribitylamino)uracil + L-3,4-Dihydroxybutan-2-one 4-phosphate => 6,7-Dimethyl-8-(D-ribityl)lumazine. 5-Amino-6-(1-D-ribitylamino)uracil + L-3,4-Dihydroxybutan-2-one 4-phosphate <=> 6,7-Dimethyl-8-(D-ribityl)lumazine + 2 H2O + Orthophosphate (R04457, EC 2.5.1.78). Catalysed by 6,7-dimethyl-8-ribityllumazine synthase: ribE (U0021_04300).
  Adenylyl-[sulfur-carrier protein] => Thiocarboxy-[sulfur-carrier protein]. [Enzyme]-S-sulfanylcysteine + Adenylyl-[sulfur-carrier protein] + Reduced acceptor <=> AMP + Thiocarboxy-[sulfur-carrier protein] + [Enzyme]-cysteine + Acceptor (R07461, EC 2.8.1.4). Catalysed by tRNA uracil 4-sulfurtransferase: thiI (U0021_08820).
  Aminoimidazole ribotide => 4-Amino-2-methyl-5-(phosphooxymethyl)pyrimidine. Aminoimidazole ribotide + S-Adenosyl-L-methionine <=> 4-Amino-2-methyl-5-(phosphooxymethyl)pyrimidine + 5'-Deoxyadenosine + L-Methionine + Formate + CO (R03472, EC 4.1.99.17). Catalysed by phosphomethylpyrimidine synthase: thiC (U0021_04985).
  Thiamin monophosphate => Thiamin diphosphate. ATP + Thiamin monophosphate <=> ADP + Thiamin diphosphate (R00617, EC 2.7.4.16). Catalysed by thiamine-monophosphate kinase: thiL (U0021_04310).
  Demethylmenaquinol => Menaquinol. Demethylmenaquinol + S-Adenosyl-L-methionine <=> Menaquinol + S-Adenosyl-L-homocysteine (R09736, EC 2.1.1.163). Catalysed by demethylmenaquinone methyltransferase / 2-methoxy-6-polyprenyl-1,4-benzoquinol methylase: ubiE.
  Adenosyl cobinamide => Adenosyl cobinamide phosphate. Adenosyl cobinamide + ATP <=> Adenosyl cobinamide phosphate + ADP (R05221, EC 2.7.1.156). Catalysed by adenosylcobinamide kinase / adenosylcobinamide-phosphate guanylyltransferase: cobU (U0021_06660).
  Adenosyl cobinamide => Adenosyl cobinamide phosphate. Adenosyl cobinamide + GTP <=> Adenosyl cobinamide phosphate + GDP (R06558, EC 2.7.1.156). Catalysed by adenosylcobinamide kinase / adenosylcobinamide-phosphate guanylyltransferase: cobU.
  Adenosyl cobinamide phosphate => Adenosine-GDP-cobinamide. Adenosyl cobinamide phosphate + GTP <=> Adenosine-GDP-cobinamide + Diphosphate (R05222, EC 2.7.7.62). Catalysed by adenosylcobinamide kinase / adenosylcobinamide-phosphate guanylyltransferase: cobU.
  Dimethylbenzimidazole => N1-(5-Phospho-alpha-D-ribosyl)-5,6-dimethylbenzimidazole. Nicotinate D-ribonucleotide + Dimethylbenzimidazole <=> Nicotinate + N1-(5-Phospho-alpha-D-ribosyl)-5,6-dimethylbenzimidazole + H+ (R04148, EC 2.4.2.21). Catalysed by nicotinate-nucleotide--dimethylbenzimidazole phosphoribosyltransferase: cobT (U0021_06665).
  Adenosine-GDP-cobinamide + alpha-Ribazole => Cobamide coenzyme. Cobamide coenzyme + GMP <=> Adenosine-GDP-cobinamide + alpha-Ribazole (R05223, EC 2.7.8.26). Catalysed by adenosylcobinamide-GDP ribazoletransferase: cobS (U0021_06675).
  Coproporphyrin III => Fe-coproporphyrin III. Fe-coproporphyrin III + 2 H+ <=> Coproporphyrin III + Fe2+ (R11329, EC 4.99.1.9). Catalysed by protoporphyrin/coproporphyrin ferrochelatase: hemH.
  7,8-Dihydroneopterin => 6-(Hydroxymethyl)-7,8-dihydropterin. 7,8-Dihydroneopterin <=> Glycolaldehyde + 6-(Hydroxymethyl)-7,8-dihydropterin (R03504, EC 4.1.2.25). Catalysed by 7,8-dihydroneopterin aldolase/epimerase/oxygenase: folB (U0021_09875).
  6-(Hydroxymethyl)-7,8-dihydropterin => Dihydropteroate. 6-(Hydroxymethyl)-7,8-dihydropterin + 4-Aminobenzoate <=> Dihydropteroate + H2O (R03066, EC 2.5.1.15). Catalysed by dihydropteroate synthase: folP (U0021_08500).
  6-Hydroxymethyl-7,8-dihydropterin diphosphate => Dihydropteroate. 6-Hydroxymethyl-7,8-dihydropterin diphosphate + 4-Aminobenzoate <=> Diphosphate + Dihydropteroate (R03067, EC 2.5.1.15). Catalysed by dihydropteroate synthase: folP.
  Dihydropteroate => Dihydrofolate. ATP + Dihydropteroate + L-Glutamate <=> ADP + Orthophosphate + Dihydrofolate (R02237, EC 6.3.2.12, 6.3.2.17). Catalysed by dihydrofolate synthase / folylpolyglutamate synthase: folC (U0021_02575).
  D-Glucose 1-phosphate => UDP-glucose. UTP + D-Glucose 1-phosphate <=> Diphosphate + UDP-glucose (R00289, EC 2.7.7.9). Catalysed by UTP--glucose-1-phosphate uridylyltransferase: U0021_04355.
  L-Glutamine => Carbamoyl phosphate. 2 ATP + L-Glutamine + HCO3- + H2O <=> 2 ADP + Orthophosphate + L-Glutamate + Carbamoyl phosphate (R00575, EC 6.3.5.5). Catalysed by carbamoyl-phosphate synthase large subunit: carB (U0021_01070); carbamoyl-phosphate synthase small subunit: carA (U0021_01075).
  N-Carbamoyl-L-aspartate => (S)-Dihydroorotate. (S)-Dihydroorotate + H2O <=> N-Carbamoyl-L-aspartate (R01993, EC 3.5.2.3). Catalysed by dihydroorotase: U0021_07085.
  Orotate + 5-Phospho-alpha-D-ribose 1-diphosphate => Orotidine 5'-phosphate. Orotidine 5'-phosphate + Diphosphate <=> Orotate + 5-Phospho-alpha-D-ribose 1-diphosphate (R01870, EC 2.4.2.10). Catalysed by orotate phosphoribosyltransferase: pyrE (U0021_06380).
  Orotidine 5'-phosphate => UMP. Orotidine 5'-phosphate <=> UMP + CO2 (R00965, EC 4.1.1.23). Catalysed by orotidine-5'-phosphate decarboxylase: pyrF (U0021_09770).
  GTP => (8S)-3',8-Cyclo-7,8-dihydroguanosine 5'-triphosphate. GTP + S-Adenosyl-L-methionine + Reduced acceptor <=> (8S)-3',8-Cyclo-7,8-dihydroguanosine 5'-triphosphate + 5'-Deoxyadenosine + L-Methionine + Acceptor (R09394, EC 4.1.99.22). Catalysed by GTP 3',8-cyclase: moaA (U0021_09285).
  (8S)-3',8-Cyclo-7,8-dihydroguanosine 5'-triphosphate => Precursor Z. (8S)-3',8-Cyclo-7,8-dihydroguanosine 5'-triphosphate + H2O <=> Precursor Z + Diphosphate (R11372, EC 4.6.1.17). Catalysed by cyclic pyranopterin monophosphate synthase: moaC (U0021_09265).
  Molybdopterin => Adenylated molybdopterin. ATP + Molybdopterin <=> Diphosphate + Adenylated molybdopterin (R09726, EC 2.7.7.75). Catalysed by molybdopterin adenylyltransferase: moaB (U0021_09275).
  3-Aminopropanal => beta-Alanine. 3-Aminopropanal + NAD+ + H2O <=> beta-Alanine + NADH + H+ (R00904, EC 1.2.1.3). Catalysed by aldehyde dehydrogenase (NAD+): U0021_09125.
  8-Amino-7-(carboxyamino)nonanoate => Dethiobiotin. 8-Amino-7-(carboxyamino)nonanoate + ATP <=> Dethiobiotin + ADP + Orthophosphate (R12934, EC 6.3.3.3). Catalysed by dethiobiotin synthetase: bioD.
  Phylloquinone => Phylloquinol. Phylloquinone + NADH + H+ <=> Phylloquinol + NAD+ (R03816, EC 1.6.5.2). Catalysed by NAD(P)H dehydrogenase (quinone): wrbA (U0021_03000), U0021_09730.
  GTP => 7,8-Dihydroneopterin 3'-triphosphate. GTP + H2O <=> 7,8-Dihydroneopterin 3'-triphosphate + Formate (R00424, EC 3.5.4.16). Catalysed by GTP cyclohydrolase IA: folE (U0021_00850).
  Menaquinone => Menaquinol. Menaquinone + H+ + NADH <=> Menaquinol + NAD+ (R02964, EC 1.6.5.2). Catalysed by NAD(P)H dehydrogenase (quinone): wrbA, U0021_09730.
  Tetrahydrofolate <=> THF-L-glutamate. ATP + Tetrahydrofolate + L-Glutamate <=> ADP + Orthophosphate + THF-L-glutamate (R00942, EC 6.3.2.17). Catalysed by dihydrofolate synthase / folylpolyglutamate synthase: folC.
  Enzyme N6-(dihydrolipoyl)lysine <=> Enzyme N6-(lipoyl)lysine. Enzyme N6-(dihydrolipoyl)lysine + NAD+ <=> Enzyme N6-(lipoyl)lysine + NADH + H+ (R07618, EC 1.8.1.4). Catalysed by dihydrolipoyl dehydrogenase: lpdA (U0021_05335).
  L-Methionine => S-Adenosyl-L-methionine. Orthophosphate + Diphosphate + S-Adenosyl-L-methionine <=> ATP + L-Methionine + H2O (R00177, EC 2.5.1.6). Catalysed by S-adenosylmethionine synthetase: metK (U0021_08285).
  Nicotinate => Nicotinate D-ribonucleotide. Nicotinate D-ribonucleotide + Diphosphate + ADP + Orthophosphate <=> Nicotinate + 5-Phospho-alpha-D-ribose 1-diphosphate + ATP + H2O + H+ (R01724, EC 6.3.4.21). Catalysed by nicotinate phosphoribosyltransferase: pncB (U0021_01195).
  3-(4-Hydroxyphenyl)pyruvate => Homogentisate. 3-(4-Hydroxyphenyl)pyruvate + Oxygen <=> Homogentisate + CO2 (R02521, EC 1.13.11.27). Catalysed by 4-hydroxyphenylpyruvate dioxygenase: hppD (U0021_00500).
  THF-polyglutamate <=> THF-polyglutamate. ATP + THF-polyglutamate(n) + L-Glutamate <=> ADP + Orthophosphate + THF-polyglutamate(n+1) (R04241, EC 6.3.2.17). Catalysed by dihydrofolate synthase / folylpolyglutamate synthase: folC.

## Other genes on the map
  folK (U0021_04530): 2-amino-4-hydroxy-6-hydroxymethyldihydropteridine diphosphokinase [K00950; EC 2.7.6.3]

This pathway is Biosynthesis of cofactors - Moraxella canis.
KEGG pathway mcah01240
Class: Pathway map

## Modules complete in this genome
  Adenine ribonucleotide biosynthesis, IMP => ADP,ATP (M00049)
  Glutathione biosynthesis, glutamate => glutathione (M00118)
  Coenzyme A biosynthesis, pantothenate => CoA (M00120)
  Heme biosynthesis, plants and bacteria, glutamate => heme (M00121)
  Biotin biosynthesis, pimeloyl-ACP/CoA => biotin (M00123)
  Lipoic acid biosynthesis, plants and bacteria, octanoyl-ACP => dihydrolipoyl-E2/H (M00881)
